One subsystem of Path2Models BMID000000141327, a genome-scale metabolic model of Enterobacter aerogenes (strain ATCC 13048 / DSM 30053 / JCM 1235 / KCTC 2190 / NBRC 13534 / NCIMB 10102 / NCTC 10006): 8 reactions and 7 genes.
The model assigns no subsystems; reactions are grouped by the KEGG pathway of their KEGG reaction, so a group may be only a fragment of its pathway. Arrows are two-way because the pipeline did not curate directions.

1. Phenylacetaldehyde:NAD+ oxidoreductase, EC 1.2.1.39, 1.2.1.5
   H2O + phenylacetaldehyde + NAD(+) ⇌ 2 H(+) + NADH(2-) + phenylacetate  (intracellular)
   Genes: EAE_20545 or MetaCyc_GHNA_4175_MONOMER

2. 2-phenylacetamide amidohydrolase, EC 3.5.1.4
   H(+) + H2O + 2-phenylacetamide ⇌ H(+) + NH4(+) + phenylacetate  (intracellular)
   Genes: EAE_02310 or EAE_10165

3. R05551, EC 3.5.1.4, 3.5.1.49
   H2O + acrylamide ⇌ acrylate + NH4(+)  (intracellular)
   Genes: EAE_02310 or EAE_10165 or MetaCyc_GHNA_475_MONOMER or MetaCyc_GHNA_3899_MONOMER

4. Acrylonitrile aminohydrolase, EC 3.5.5.1, 3.5.5.5, 3.5.5.7
   H(+) + 2 H2O + acrylonitrile ⇌ H(+) + acrylate + NH4(+)  (intracellular)

5. Homogentisate:oxygen 1,2-oxidoreductase (decyclizing), EC 1.13.11.5
   H(+) + 4-maleylacetoacetate ⇌ homogentisate + dioxygen  (intracellular)

6. 4-Maleylacetoacetate cis-trans-isomerase, EC 5.2.1.2
   4-maleylacetoacetate ⇌ 4-fumarylacetoacetate(2-)  (intracellular)
   Genes: MetaCyc_GHNA_4838_MONOMER

7. 4-fumarylacetoacetate fumarylhydrolase, EC 3.7.1.2
   H2O + 4-fumarylacetoacetate(2-) ⇌ H(+) + acetoacetate + fumarate(2-)  (intracellular)

8. acrylamide hydro-lyase, EC 4.2.1.66, 4.2.1.84
   H2O + acrylonitrile ⇌ acrylamide  (intracellular)

Genes: EAE_20545, MetaCyc_GHNA_4175_MONOMER, EAE_02310, EAE_10165, MetaCyc_GHNA_475_MONOMER, MetaCyc_GHNA_3899_MONOMER, MetaCyc_GHNA_4838_MONOMER

Subsystem: Styrene degradation